Citric Acid Cycle in an organism or community that the file does not name
Subsystem of iG2583_1286 (pascalaldo/bigg_models_data), a genome-scale metabolic model of an organism or community that the file does not name. It holds 14 reactions and 21 genes.
The model file names no subsystems; reactions are grouped by the subsystem or pathway that their identifiers have in BiGG, VMH, KEGG or MetaCyc, so a group may be only a fragment of its pathway.

- 2-Demethylmenaquinol 8 + Fumarate => 2-Demethylmenaquinone 8 + Succinate in the cytosol. fumarate reductase (EC 1.3.99.1), encoded by G2583_4980 and G2583_4981 and G2583_4982 and G2583_4983.
- ATP + CoA + Succinate <=> ADP + Phosphate + Succinyl-CoA in the cytosol. succinyl-CoA synthetase (ADP-forming) (EC 6.2.1.5), encoded by G2583_0883 and G2583_0884.
- Fumarate + H2O <=> L-Malate in the cytosol. fumarase (EC 4.2.1.2), encoded by G2583_2006 or G2583_2005.
- L-Malate + NAD+ <=> H+ + NADH + Oxaloacetate in the cytosol. malate dehydrogenase (EC 1.1.1.299, 1.1.1.37), encoded by G2583_3956.
- Acetyl-CoA + H2O + Oxaloacetate => Citrate + CoA + H+ in the cytosol. citrate synthase (EC 2.3.3.1, 2.3.3.16, 2.3.3.3), encoded by G2583_0875.
- Citrate <=> cis-Aconitate + H2O in the cytosol. aconitase (half-reaction A, Citrate hydro-lyase) (EC 4.2.1.3), encoded by G2583_0122 or G2583_1617.
- cis-Aconitate + H2O <=> Isocitrate in the cytosol. aconitase (half-reaction B, Isocitrate hydro-lyase) (EC 4.2.1.3), encoded by G2583_0122 or G2583_1617.
- Isocitrate + NADP+ <=> 2-Oxoglutarate + CO2 + NADPH in the cytosol. isocitrate dehydrogenase (NADP) (EC 1.1.1.42), encoded by G2583_1412.
- 2-Oxoglutarate + CoA + NAD+ => CO2 + NADH + Succinyl-CoA in the cytosol. 2-Oxogluterate dehydrogenase (EC 1.2.1.52, 1.2.4.2, 1.8.1.4), encoded by G2583_0120 and G2583_0881 and G2583_0882.
- Citrate => Acetate + Oxaloacetate in the cytosol. Citrate lyase (EC 4.1.3.6), encoded by (G2583_0779 and G2583_0780 and G2583_0781) and G2583_0778.
- L-Malate + O2 <=> Hydrogen peroxide + Oxaloacetate in the cytosol. malate oxidase (EC 1.1.5.4), no gene assigned.
- L-Malate + Ubiquinone-8 => Oxaloacetate + Ubiquinol-8 in the cytosol. Malate dehydrogenase (ubiquinone 8 as acceptor), encoded by G2583_2751.
- L-Malate + Menaquinone 8 => Menaquinol 8 + Oxaloacetate in the cytosol. Malate dehydrogenase (menaquinone 8 as acceptor), encoded by G2583_2751.
- Fumarate + Menaquinol 8 => Menaquinone 8 + Succinate in the cytosol. fumarate reductase, encoded by G2583_4980 and G2583_4981 and G2583_4982 and G2583_4983.